MetaCyc:Rubisco shunt in an organism or community that the file does not name
Subsystem of Model Exported from COBRA Toolbox (emilpaulitz/PCM), a genome-scale metabolic model of an organism or community that the file does not name. It holds 8 reactions and 32 genes.

1. 2-phospho-D-glycerate hydro-lyase (phosphoenolpyruvate-forming) (R00658), EC 4.2.1.11
   2-Phosphoglycerate ⇌ H2O, water + Phosphoenolpyruvate  (chloroplast)
   Genes: KIW84_010695 or lcl_JAMSHJ010000001.1_prot_KAI5441328.1_1004

2. RuBisCO (RBC_h), EC 4.1.1.39
   H2O, water + CO2, carbon dioxide + Ribulose 1,5-bisphosphate → 2 H+, proton + 2 3-Phosphoglycerate + rubisco carboxylation/oxygenation constraint  (chloroplast)
   Genes: ((lcl_JAMSHJ010000001.1_prot_KAI5448375.1_8052 or lcl_JAMSHJ010000001.1_prot_KAI5448376.1_8051 or lcl_JAMSHJ010000002.1_prot_KAI5436181.1_3676 or lcl_JAMSHJ010000002.1_prot_KAI5438038.1_5533 or lcl_JAMSHJ010000003.1_prot_KAI5430483.1_6873 or lcl_JAMSHJ010000004.1_prot_KAI5421743.1_7419 or lcl_JAMSHJ010000004.1_prot_KAI5421757.1_7433 or rbcL_GeneID:9073048_ribulose) and At1g67090) or ((lcl_JAMSHJ010000001.1_prot_KAI5448375.1_8052 or lcl_JAMSHJ010000001.1_prot_KAI5448376.1_8051 or lcl_JAMSHJ010000002.1_prot_KAI5436181.1_3676 or lcl_JAMSHJ010000002.1_prot_KAI5438038.1_5533 or lcl_JAMSHJ010000003.1_prot_KAI5430483.1_6873 or lcl_JAMSHJ010000004.1_prot_KAI5421743.1_7419 or lcl_JAMSHJ010000004.1_prot_KAI5421757.1_7433 or rbcL_GeneID:9073048_ribulose) and At5g38410) or ((lcl_JAMSHJ010000001.1_prot_KAI5448375.1_8052 or lcl_JAMSHJ010000001.1_prot_KAI5448376.1_8051 or lcl_JAMSHJ010000002.1_prot_KAI5436181.1_3676 or lcl_JAMSHJ010000002.1_prot_KAI5438038.1_5533 or lcl_JAMSHJ010000003.1_prot_KAI5430483.1_6873 or lcl_JAMSHJ010000004.1_prot_KAI5421743.1_7419 or lcl_JAMSHJ010000004.1_prot_KAI5421757.1_7433 or rbcL_GeneID:9073048_ribulose) and At5g38420) or ((lcl_JAMSHJ010000001.1_prot_KAI5448375.1_8052 or lcl_JAMSHJ010000001.1_prot_KAI5448376.1_8051 or lcl_JAMSHJ010000002.1_prot_KAI5436181.1_3676 or lcl_JAMSHJ010000002.1_prot_KAI5438038.1_5533 or lcl_JAMSHJ010000003.1_prot_KAI5430483.1_6873 or lcl_JAMSHJ010000004.1_prot_KAI5421743.1_7419 or lcl_JAMSHJ010000004.1_prot_KAI5421757.1_7433 or rbcL_GeneID:9073048_ribulose) and At5g38430)
   KEGG R00024

3. D-Fructose 6-phosphate:D-glyceraldehyde-3-phosphate glycolaldehyde transferase (R01067), EC 2.2.1.1
   D-Fructose 6-phosphate + Glyceraldehyde 3-phosphate ⇌ 2 H+, proton + Xylulose 5-phosphate + Erythrose 4-phosphate  (chloroplast)
   Genes: KIW84_066448 or KIW84_076434 or lcl_JAMSHJ010000006.1_prot_KAI5401987.1_9340 or lcl_JAMSHJ010000007.1_prot_KAI5391616.1_9212

4. sedoheptulose-7-phosphate:D-glyceraldehyde-3-phosphate glyceronetransferase (R08575), EC 2.2.1.2
   2 H+, proton + Glyceraldehyde 3-phosphate + Sedoheptulose 7-phosphate ⇌ D-Fructose 6-phosphate + Erythrose 4-phosphate  (chloroplast)
   Genes: KIW84_036279 or lcl_JAMSHJ010000003.1_prot_KAI5432485.1_8875 or lcl_JAMSHJ010000003.1_prot_KAI5432486.1_8876

5. Pyr kinase (PyrK_h), EC 2.7.1.40
   Adenosine 5-diphosphate + Phosphoenolpyruvate + H+, proton → Adenosine 5-triphosphate + Pyruvate  (chloroplast)
   Genes: (lcl_JAMSHJ010000001.1_prot_KAI5443860.1_3535 and lcl_JAMSHJ010000006.1_prot_KAI5397783.1_5136) or (lcl_JAMSHJ010000006.1_prot_KAI5397783.1_5136 and lcl_JAMSHJ010000001.1_prot_KAI5443859.1_3536)
   KEGG R00200

6. Ru5P kinase (Ru5PK_h), EC 2.7.1.19
   Adenosine 5-triphosphate + Ribulose 5-phosphate → Adenosine 5-diphosphate + H+, proton + Ribulose 1,5-bisphosphate  (chloroplast)
   Genes: KIW84_024088 or lcl_JAMSHJ010000002.1_prot_KAI5438205.1_5700
   KEGG R01523

7. D-Ribulose-5-phosphate 3-epimerase (R01529), EC 5.1.3.1
   Ribulose 5-phosphate ⇌ Xylulose 5-phosphate  (chloroplast)
   Genes: KIW84_041640 or lcl_JAMSHJ010000004.1_prot_KAI5416689.1_2365

8. D-phosphoglycerate 2,3-phosphomutase (R01518), EC 5.4.2.11, 5.4.2.12
   2-Phosphoglycerate ⇌ 3-Phosphoglycerate  (chloroplast)
   Genes: KIW84_053977 or lcl_JAMSHJ010000005.1_prot_KAI5407947.1_5741 or lcl_JAMSHJ010000005.1_prot_KAI5407948.1_5740 or lcl_JAMSHJ010000007.1_prot_KAI5384409.1_2005